One subsystem of AGORA2 Bacillus subtilis subsp spizizenii DV1 B 1, a genome-scale metabolic model of Bacillus subtilis subsp spizizenii DV1 B 1, version 2.01: 10 reactions and 10 genes.

1. D-Fructose 1-Phosphate D-Glyceraldehyde-3-Phosphate-Lyase, EC 4.1.2.13
   D-Fructose 1-phosphate ⇌ Dihydroxyacetone phosphate + D-Glyceraldehyde  (cytosol)
   Genes: GYQ_RS0118920

2. Rhamnulose-1-phosphate aldolase, EC 4.1.2.19
   L-Rhamnulose 1-phosphate ⇌ Dihydroxyacetone phosphate + (S)-lactaldehyde  (cytosol)
   Genes: GYQ_RS0115805 and GYQ_RS0115805

3. Hexokinase (D-Mannose:ATP), EC 2.7.1.1, 2.7.1.7
   ATP + D-Mannose → ADP + H+ + D-Mannose 6-phosphate  (cytosol)

4. Mannose-6-Phosphate Isomerase, EC 5.3.1.8
   D-Mannose 6-phosphate ⇌ D-Fructose 6-phosphate  (cytosol)
   Genes: GYQ_RS0118145 or GYQ_RS0103275

5. mannitol-1-phosphate 5-dehydrogenase, EC 1.1.1.17
   D-Mannitol 1-phosphate + NAD+ ⇌ D-Fructose 6-phosphate + H+ + NADH  (cytosol)
   Genes: GYQ_RS0102460

6. Alpha-galactosidase (EC 3.2.1.22)
   H2O + mannotriose (beta-1,4) ⇌ D-Galactose + Melibiose  (cytosol)
   Genes: GYQ_RS0115240 or GYQ_RS0103910

7. L-rhamnose isomerase, EC 5.3.1.14
   L-Rhamnose ⇌ L-Rhamnulose  (cytosol)
   Genes: GYQ_RS0115785

8. rhamnulokinase, EC 2.7.1.5
   ATP + L-Rhamnulose → ADP + H+ + L-Rhamnulose 1-phosphate  (cytosol)
   Genes: GYQ_RS0115795

9. D-Sorbitol Dehydrogenase (D-Fructose Producing), EC 1.1.1.14, 1.1.1.15
   NAD+ + D-glucitol → D-Fructose + H+ + NADH  (cytosol)
   Genes: GYQ_RS0103410

10. Hexokinase (D-Fructose:ATP), EC 2.7.1.1, 2.7.1.4
   ATP + D-Fructose → ADP + D-Fructose 6-phosphate + H+  (cytosol)

Subsystem: Fructose and mannose metabolism